Lactobacillus crispatus 214-1 (Tjmoutinho/Lactobacillus): Drug metabolism - cytochrome P450
Organism: Lactobacillus crispatus
3 reactions and 3 genes.
The model file names no subsystems; reactions are grouped by the subsystem or pathway that their identifiers have in BiGG, VMH, KEGG or MetaCyc, so a group may be only a fragment of its pathway.

1. 4-hydroxy-5-phenyltetrahydro-1,3-oxazin-2-one:NAD+ oxidoreductase, EC 1.1.1.1
   NAD + 4-Hydroxy-5-phenyltetrahydro-1,3-oxazin-2-one <-> NADH + H+ + 5-Phenyl-1,3-oxazinane-2,4-dione  (cytosol)
   Genes: 679188_._3_._peg_._1031 or 679188_._3_._peg_._32 or 679188_._3_._peg_._600

2. alcophosphamide:NAD+ oxidoreductase, EC 1.1.1.1
   NADH + H+ + Aldophosphamide <-> NAD + Alcophosphamide  (cytosol)
   Genes: 679188_._3_._peg_._1031 or 679188_._3_._peg_._32 or 679188_._3_._peg_._600

3. 2-phenyl-1,3-propanediol monocarbamate:NAD+ oxidoreductase, EC 1.1.1.1
   NAD + 2-Phenyl-1,3-propanediol monocarbamate <-> NADH + H+ + 3-Carbamoyl-2-phenylpropionaldehyde  (cytosol)
   Genes: 679188_._3_._peg_._1031 or 679188_._3_._peg_._32 or 679188_._3_._peg_._600